Riboflavin Metabolism in Saccharomyces cerevisiae S288C
Subsystem of iMM904_peroxisome_gpd1-updated_fbc2 (silicolife/yeastchassis), a genome-scale metabolic model of Saccharomyces cerevisiae S288C. It holds 14 reactions and 11 genes.

1. acid phosphatase extracellular secreted, EC 3.1.3.2
   FMN + H2O -> Phosphate + Riboflavin  (extra_organism)
   Genes: PHO11 [YAR071W] or PHO5 [YBR093C]

2. 3 4 Dihydroxy 2 butanone 4 phosphate synthase, EC 4.1.99.12
   D Ribulose 5 phosphate -> 3 4 dihydroxy 2 butanone 4 phosphate + Formate + H  (cytosol)
   Genes: RIB3 [YDR487C]

3. riboflavin synthase, EC 2.5.1.9
   4 1 D Ribitylamino 5 aminouracil + 3 4 dihydroxy 2 butanone 4 phosphate -> 6 7 Dimethyl 8 1 D ribityl lumazine + 2 H2O + Phosphate  (cytosol)
   Genes: RIB4 [YOL143C]

4. riboflavin synthase, EC 2.5.1.9
   2 6 7 Dimethyl 8 1 D ribityl lumazine -> 4 1 D Ribitylamino 5 aminouracil + Riboflavin  (cytosol)
   Genes: RIB5 [YBR256C]

5. riboflavin kinase, EC 2.7.1.26
   ATP + Riboflavin -> ADP + FMN + H  (cytosol)
   Genes: FMN1 [YDR236C]

6. FMN adenylyltransferase, EC 2.7.7.2
   ATP + FMN + H -> Flavin adenine dinucleotide oxidized + Diphosphate  (cytosol)
   Genes: FAD1 [YDL045C]

7. FMN reductase, EC 1.5.1.-, 1.5.1.36, 1.5.1.39
   FMN + H + Nicotinamide adenine dinucleotide reduced -> Reduced FMN + Nicotinamide adenine dinucleotide  (cytosol)
   Genes: LOT6 [YLR011W]

8. FMN reductase, EC 1.5.1.-, 1.5.1.38, 1.5.1.39
   FMN + H + Nicotinamide adenine dinucleotide phosphate reduced -> Reduced FMN + Nicotinamide adenine dinucleotide phosphate  (cytosol)
   Genes: LOT6 [YLR011W]

9. GTP cyclohydrolase II, EC 3.5.4.25
   GTP + 3 H2O -> 2 5 Diamino 6 hydroxy 4 5 phosphoribosylamino pyrimidine + Formate + 2 H + Diphosphate  (cytosol)
   Genes: RIB1 [YBL033C]

10. 2 5 diamino 6 ribosylamino 4 3H pyrimidinone 5 phosphate reductase nadph
   2 5 Diamino 6 hydroxy 4 5 phosphoribosylamino pyrimidine + H + Nicotinamide adenine dinucleotide phosphate reduced -> 2 5 diamino 6 ribitylamino 4 3H pyrimidinone 5 phosphate + Nicotinamide adenine dinucleotide phosphate  (cytosol)
   Genes: RIB7 [YBR153W]

11. 2 5 diamino 6 ribitylamino 4 3H pyrimidinone 5 phosphate deaminase
   2 5 diamino 6 ribitylamino 4 3H pyrimidinone 5 phosphate + H + H2O -> 5 Amino 6 5 phosphoribitylamino uracil + Ammonium  (cytosol)
   Genes: RIB2 [YOL066C]

12. pyrimidine phosphatase, EC 3.1.3.-, 3.1.3.104
   5 Amino 6 5 phosphoribitylamino uracil + H2O -> 4 1 D Ribitylamino 5 aminouracil + Phosphate  (cytosol)

13. riboflavin kinase mitochondrial, EC 2.7.1.26
   ATP + Riboflavin -> ADP + FMN + H  (mitochondria)
   Genes: FMN1 [YDR236C]

14. FMN adenylyltransferase, EC 2.7.7.2
   ATP + FMN + H -> Flavin adenine dinucleotide oxidized + Diphosphate  (mitochondria)